iCTH741 (maranasgroup/iCTH669): Citric Acid Cycle
Organism: an organism or community that the file does not name
5 reactions and 6 genes.
The model file names no subsystems; reactions are grouped by the subsystem or pathway that their identifiers have in BiGG, VMH, KEGG or MetaCyc, so a group may be only a fragment of its pathway.

1. Fumarase, EC 4.2.1.2
   L Malate c <-> Fumarate_c + H2O_c  (cytosol)
   Genes: CLO1313_RS03275_CDS_1 [CLO1313_RS03275] or CLO1313_RS03280_CDS_1 [CLO1313_RS03280]
   Rhea 12460, 12461, 12462, 12463; KEGG R01082; MetaNetX MNXR2338

2. Citrate synthase, EC 2.3.3.1, 2.3.3.3
   Acetyl CoA c + H2O_c + Oxaloacetate_c -> Citrate_c + CoA_c + H plus c  (cytosol)
   Genes: CLO1313_RS02945_CDS_1 [CLO1313_RS02945]
   Rhea 16845, 16846, 16847, 16848; KEGG R00351; MetaNetX MNXR1298

3. Aconitate hydratase, EC 4.2.1.3
   Citrate_c <-> Isocitrate_c  (cytosol)
   Genes: CLO1313_RS03670_CDS_1 [CLO1313_RS03670]
   Rhea 10336, 10337, 10338, 10339, 24658; KEGG R01324; MetaNetX MNXR30608

4. Isocitrate dehydrogenase (NADP), EC 1.1.1.42
   Isocitrate_c + NADP_c -> 2 Oxoglutarate c + CO2_c + NADPH_c  (cytosol)
   Genes: CLO1313_RS09840_CDS_1 [CLO1313_RS09840]
   Rhea 19629, 19630, 19631, 19632, 25592; KEGG R00267; MetaNetX MNXR31729

5. Malate dehydrogenase, EC 1.1.1.37
   L Malate c + NAD_c <-> H plus c + NADH_c + Oxaloacetate_c  (cytosol)
   Genes: CLO1313_RS09495_CDS_1 [CLO1313_RS09495]
   KEGG R00342